Cardiolipin Biosynthesis CL(a-13:0/i-24:0/a-15:0/a-25:0) (SMP0048841, PW049749)

Organism: Homo sapiens
Category: Disease

Summary:
Cardiolipin (CL) is an important component of the inner mitochondrial membrane where it constitutes about 20% of the total lipid composition. It is essential for the optimal function of numerous enzymes that are involved in mitochondrial energy metabolism. (Wikipedia) Cardiolipin biosynthesis occurs mainly in the mitochondria, but there also exists an alternative synthesis route for CDP-diacylglycerol that takes place in the endoplasmic reticulum. This second route may supplement this pathway. All membrane-localized enzymes are coloured dark green in the image. First, dihydroxyacetone phosphate (or glycerone phosphate) from glycolysis is used by the cytosolic enzyme glycerol-3-phosphate dehydrogenase [NAD(+)] to synthesize sn-glycerol 3-phosphate. Second, the mitochondrial outer membrane enzyme glycerol-3-phosphate acyltransferase esterifies an acyl-group to the sn-1 position of sn-glycerol 3-phosphate to form 1-acyl-sn-glycerol 3-phosphate (lysophosphatidic acid or LPA). Third, the enzyme 1-acyl-sn-glycerol-3-phosphate acyltransferase converts LPA into phosphatidic acid (PA or 1,2-diacyl-sn-glycerol 3-phosphate) by esterifying an acyl-group to the sn-2 position of the glycerol backbone. PA is then transferred to the inner mitochondrial membrane to continue cardiolipin synthesis. Fourth, magnesium-dependent phosphatidate cytidylyltransferase catalyzes the conversion of PA into CDP-diacylglycerol. Fifth, CDP-diacylglycerol--glycerol-3-phosphate 3-phosphatidyltransferase synthesizes phosphatidylglycerophosphate (PGP). Sixth, phosphatidylglycerophosphatase and protein-tyrosine phosphatase dephosphorylates PGP to form phosphatidylglycerol (PG). Last, cardiolipin synthase catalyzes the synthesis of cardiolipin by transferring a phosphatidyl group from a second CDP-diacylglycerol to PG. It requires a divalent metal cation cofactor. Newly synthesized cardiolipins undergo remodeling, a process carried out by the enzyme tafazzin. A mutated tafazzin gene disrupts this post-synthetic remodeling and causes Barth syndrome (BTHS), an X-linked human disease (PMID: 16973164). BTHS patients seem to lack acyl specificity and consequently, many potential cardiolipin species can exist (PMID: 16226238).

Reactions:
1. NADH + Dihydroxyacetone phosphate + Hydrogen Ion => NAD + Glycerol 3-phosphate; enzyme: Glycerol-3-phosphate dehydrogenase [NAD(+)], cytoplasmic (GPD1)
2. Anteisotridecanoyl-CoA + Glycerol 3-phosphate => Coenzyme A + LPA(a-13:0/0:0); enzyme: Glycerol-3-phosphate acyltransferase 1, mitochondrial (GPAM)
3. Isotetracosanoyl-CoA + LPA(a-13:0/0:0) => Coenzyme A + PA(a-13:0/i-24:0); enzyme: 1-acyl-sn-glycerol-3-phosphate acyltransferase epsilon (AGPAT5)
4. PA(a-13:0/i-24:0) + Cytidine triphosphate => CDP-DG(a-13:0/i-24:0) + Pyrophosphate; enzyme: Phosphatidate cytidylyltransferase 2 (CDS2); EC 2.7.7.41
5. CDP-DG(a-13:0/i-24:0) + Glycerol 3-phosphate => Cytidine monophosphate + PGP(a-13:0/i-24:0); enzyme: CDP-diacylglycerol--glycerol-3-phosphate 3-phosphatidyltransferase, mitochondrial (PGS1); EC 2.7.8.5
6. Water + PGP(a-13:0/i-24:0) => PG(a-13:0/i-24:0) + Phosphate; enzyme: Phosphatidylglycerophosphatase and protein-tyrosine phosphatase 1 (PTPMT1)
7. CDP-DG(a-15:0/a-25:0) + PG(a-13:0/i-24:0) => Cytidine monophosphate + CL(a-13:0/i-24:0/a-15:0/a-25:0); enzyme: Cardiolipin synthase (CRLS1)

Linked pathways:
Glycolysis via Dihydroxyacetone phosphate

Proteins:
Phosphatidate cytidylyltransferase 2 (CDS2, O95674); Cardiolipin synthase (CRLS1, Q9UJA2); CDP-diacylglycerol--glycerol-3-phosphate 3-phosphatidyltransferase, mitochondrial (PGS1, Q32NB8); Glycerol-3-phosphate acyltransferase 1, mitochondrial (GPAM, Q9HCL2); Glycerol-3-phosphate dehydrogenase [NAD(+)], cytoplasmic (GPD1, P21695); Phosphatidylglycerophosphatase and protein-tyrosine phosphatase 1 (PTPMT1, Q8WUK0); 1-acyl-sn-glycerol-3-phosphate acyltransferase epsilon (AGPAT5, Q9NUQ2)

Metabolites:
Anteisotridecanoyl-CoA; CDP-DG(a-13:0/i-24:0); CDP-DG(a-15:0/a-25:0); CL(a-13:0/i-24:0/a-15:0/a-25:0); Coenzyme A; Cytidine monophosphate; Cytidine triphosphate; Dihydroxyacetone phosphate; Glycerol 3-phosphate; Hydrogen Ion; Isotetracosanoyl-CoA; LPA(a-13:0/0:0); NAD; NADH; PA(a-13:0/i-24:0); PG(a-13:0/i-24:0); PGP(a-13:0/i-24:0); Phosphate; Pyrophosphate; Water

References:
PMID 16678169, PMID 21173190, PMID 22409430, PMID 18238778, PMID 16460752, PMID 24549054, PMID 7772607, PMID 14702039, PMID 17974005